Reactions with no subsystem in [Eubacterium] sp. 38 16 & CAG:146 (metagenomic species pangenome msp_0337) (part 2 of 3)
Subsystem of Gut microbiome atlas model msp_0337, a genome-scale metabolic model of [Eubacterium] sp. 38 16 & CAG:146 (metagenomic species pangenome msp_0337). It holds 555 reactions.

reaction | equation | compartment | EC | gene rule | PMID
anteisoheptadecanoyl-phosphatidate cytidylyltransferase | CTP + 1,2-dianteisoheptadecanoyl-sn-glycerol 3-phosphate <=> PPi + CDP-1,2-dianteisoheptadecanoylglycerol | cytosol | 2.7.7.41 | - | -
anteisoheptadecanoyl-CDPdiacylglycerol-serine O-phosphatidyltransferase | L-Serine + CDP-1,2-dianteisoheptadecanoylglycerol => CMP + H+ + Dianteisoheptadecanoylphosphatidylserine | cytosol | 2.7.8.8 | - | -
anteisoheptadecanoyl-CDPdiacylglycerol:sn-glycerol-3-phosphate 3-phosphatidyltransferase | Glycerol-3-phosphate + CDP-1,2-dianteisoheptadecanoylglycerol => CMP + Dianteisoheptadecanoylphosphatidylglycerophosphate | cytosol | 2.7.8.5 | - | -
anteisoheptadecanoyl-Phosphatidylglycerophosphate phosphohydrolase | H2O + Dianteisoheptadecanoylphosphatidylglycerophosphate => Phosphate + H+ + Dianteisoheptadecanoylphosphatidylglycerol | cytosol | 3.1.3.27 | - | -
anteisoheptadecanoyl-phosphatidic acid phosphatase | H2O + 1,2-dianteisoheptadecanoyl-sn-glycerol 3-phosphate => Phosphate + H+ + 1,2-Dianteisoheptadecanoyl-sn-glycerol | cytosol | 3.1.3.4 | - | -
anteisoheptadecanoyl-Diacylglycerol kinase | ATP + 1,2-Dianteisoheptadecanoyl-sn-glycerol => ADP + 1,2-dianteisoheptadecanoyl-sn-glycerol 3-phosphate | cytosol | 2.7.1.107 | - | -
isotetradecanoyl-glycerol-3-phosphate O-acyltransferase | Glycerol-3-phosphate + fa1coa => CoA + 1-isotetradecanoyl-sn-glycerol 3-phosphate | cytosol | 2.3.1.15 | - | -
isotetradecanoyl-1-acylglycerol-3-phosphate O-acyltransferase | fa1coa + 1-isotetradecanoyl-sn-glycerol 3-phosphate => CoA + 1,2-diisotetradecanoyl-sn-glycerol 3-phosphate | cytosol | 2.3.1.51 | - | -
isotetradecanoyl-phosphatidate cytidylyltransferase | CTP + 1,2-diisotetradecanoyl-sn-glycerol 3-phosphate <=> PPi + CDP-1,2-diisotetradecanoylglycerol | cytosol | 2.7.7.41 | - | -
isotetradecanoyl-CDPdiacylglycerol-serine O-phosphatidyltransferase | L-Serine + CDP-1,2-diisotetradecanoylglycerol => CMP + H+ + Diisotetradecanoylphosphatidylserine | cytosol | 2.7.8.8 | - | -
isotetradecanoyl-CDPdiacylglycerol:sn-glycerol-3-phosphate 3-phosphatidyltransferase | Glycerol-3-phosphate + CDP-1,2-diisotetradecanoylglycerol => CMP + Diisotetradecanoylphosphatidylglycerophosphate | cytosol | 2.7.8.5 | - | -
isotetradecanoyl-Phosphatidylglycerophosphate phosphohydrolase | H2O + Diisotetradecanoylphosphatidylglycerophosphate => Phosphate + H+ + Diisotetradecanoylphosphatidylglycerol | cytosol | 3.1.3.27 | - | -
isotetradecanoyl-phosphatidic acid phosphatase | H2O + 1,2-diisotetradecanoyl-sn-glycerol 3-phosphate => Phosphate + H+ + 1,2-Diisotetradecanoyl-sn-glycerol | cytosol | 3.1.3.4 | - | -
isotetradecanoyl-Diacylglycerol kinase | ATP + 1,2-Diisotetradecanoyl-sn-glycerol => ADP + 1,2-diisotetradecanoyl-sn-glycerol 3-phosphate | cytosol | 2.7.1.107 | - | -
isopentadecanoyl-glycerol-3-phosphate O-acyltransferase | Glycerol-3-phosphate + fa3coa => CoA + 1-isopentadecanoyl-sn-glycerol 3-phosphate | cytosol | 2.3.1.15 | - | -
isopentadecanoyl-1-acylglycerol-3-phosphate O-acyltransferase | fa3coa + 1-isopentadecanoyl-sn-glycerol 3-phosphate => CoA + 1,2-diisopentadecanoyl-sn-glycerol 3-phosphate | cytosol | 2.3.1.51 | - | -
isopentadecanoyl-phosphatidate cytidylyltransferase | CTP + 1,2-diisopentadecanoyl-sn-glycerol 3-phosphate <=> PPi + CDP-1,2-diisopentadecanoylglycerol | cytosol | 2.7.7.41 | - | -
isopentadecanoyl-CDPdiacylglycerol-serine O-phosphatidyltransferase | L-Serine + CDP-1,2-diisopentadecanoylglycerol => CMP + H+ + Diisopentadecanoylphosphatidylserine | cytosol | 2.7.8.8 | - | -
isopentadecanoyl-CDPdiacylglycerol:sn-glycerol-3-phosphate 3-phosphatidyltransferase | Glycerol-3-phosphate + CDP-1,2-diisopentadecanoylglycerol => CMP + Diisopentadecanoylphosphatidylglycerophosphate | cytosol | 2.7.8.5 | - | -
isopentadecanoyl-Phosphatidylglycerophosphate phosphohydrolase | H2O + Diisopentadecanoylphosphatidylglycerophosphate => Phosphate + H+ + Diisopentadecanoylphosphatidylglycerol | cytosol | 3.1.3.27 | - | -
isopentadecanoyl-phosphatidic acid phosphatase | H2O + 1,2-diisopentadecanoyl-sn-glycerol 3-phosphate => Phosphate + H+ + 1,2-Diisopentadecanoyl-sn-glycerol | cytosol | 3.1.3.4 | - | -
isopentadecanoyl-Diacylglycerol kinase | ATP + 1,2-Diisopentadecanoyl-sn-glycerol => ADP + 1,2-diisopentadecanoyl-sn-glycerol 3-phosphate | cytosol | 2.7.1.107 | - | -
anteisopentadecanoyl-glycerol-3-phosphate O-acyltransferase | Glycerol-3-phosphate + fa4coa => CoA + 1-anteisopentadecanoyl-sn-glycerol 3-phosphate | cytosol | 2.3.1.15 | - | -
anteisopentadecanoyl-1-acylglycerol-3-phosphate O-acyltransferase | fa4coa + 1-anteisopentadecanoyl-sn-glycerol 3-phosphate => CoA + 1,2-dianteisopentadecanoyl-sn-glycerol 3-phosphate | cytosol | 2.3.1.51 | - | -
anteisopentadecanoyl-phosphatidate cytidylyltransferase | CTP + 1,2-dianteisopentadecanoyl-sn-glycerol 3-phosphate <=> PPi + CDP-1,2-dianteisopentadecanoylglycerol | cytosol | 2.7.7.41 | - | -
anteisopentadecanoyl-CDPdiacylglycerol-serine O-phosphatidyltransferase | L-Serine + CDP-1,2-dianteisopentadecanoylglycerol => CMP + H+ + Dianteisopentadecanoylphosphatidylserine | cytosol | 2.7.8.8 | - | -
anteisopentadecanoyl-CDPdiacylglycerol:sn-glycerol-3-phosphate 3-phosphatidyltransferase | Glycerol-3-phosphate + CDP-1,2-dianteisopentadecanoylglycerol => CMP + Dianteisopentadecanoylphosphatidylglycerophosphate | cytosol | 2.7.8.5 | - | -
anteisopentadecanoyl-Phosphatidylglycerophosphate phosphohydrolase | H2O + Dianteisopentadecanoylphosphatidylglycerophosphate => Phosphate + H+ + Dianteisopentadecanoylphosphatidylglycerol | cytosol | 3.1.3.27 | - | -
anteisopentadecanoyl-phosphatidic acid phosphatase | H2O + 1,2-dianteisopentadecanoyl-sn-glycerol 3-phosphate => Phosphate + H+ + 1,2-Dianteisopentadecanoyl-sn-glycerol | cytosol | 3.1.3.4 | - | -
anteisopentadecanoyl-Diacylglycerol kinase | ATP + 1,2-Dianteisopentadecanoyl-sn-glycerol => ADP + 1,2-dianteisopentadecanoyl-sn-glycerol 3-phosphate | cytosol | 2.7.1.107 | - | -
isohexadecanoyl-glycerol-3-phosphate O-acyltransferase | Glycerol-3-phosphate + fa6coa => CoA + 1-isohexadecanoyl-sn-glycerol 3-phosphate | cytosol | 2.3.1.15 | - | -
isohexadecanoyl-1-acylglycerol-3-phosphate O-acyltransferase | fa6coa + 1-isohexadecanoyl-sn-glycerol 3-phosphate => CoA + 1,2-diisohexadecanoyl-sn-glycerol 3-phosphate | cytosol | 2.3.1.51 | - | -
isohexadecanoyl-phosphatidate cytidylyltransferase | CTP + 1,2-diisohexadecanoyl-sn-glycerol 3-phosphate <=> PPi + CDP-1,2-diisohexadecanoylglycerol | cytosol | 2.7.7.41 | - | -
isohexadecanoyl-CDPdiacylglycerol-serine O-phosphatidyltransferase | L-Serine + CDP-1,2-diisohexadecanoylglycerol => CMP + H+ + Diisohexadecanoylphosphatidylserine | cytosol | 2.7.8.8 | - | -
isohexadecanoyl-CDPdiacylglycerol:sn-glycerol-3-phosphate 3-phosphatidyltransferase | Glycerol-3-phosphate + CDP-1,2-diisohexadecanoylglycerol => CMP + Diisohexadecanoylphosphatidylglycerophosphate | cytosol | 2.7.8.5 | - | -
isohexadecanoyl-Phosphatidylglycerophosphate phosphohydrolase | H2O + Diisohexadecanoylphosphatidylglycerophosphate => Phosphate + H+ + Diisohexadecanoylphosphatidylglycerol | cytosol | 3.1.3.27 | - | -
isohexadecanoyl-phosphatidic acid phosphatase | H2O + 1,2-diisohexadecanoyl-sn-glycerol 3-phosphate => Phosphate + H+ + 1,2-Diisohexadecanoyl-sn-glycerol | cytosol | 3.1.3.4 | - | -
isohexadecanoyl-Diacylglycerol kinase | ATP + 1,2-Diisohexadecanoyl-sn-glycerol => ADP + 1,2-diisohexadecanoyl-sn-glycerol 3-phosphate | cytosol | 2.7.1.107 | - | -
palmitoyl-1-acylglycerol-3-phosphate O-acyltransferase | Palmitoyl-CoA + 1-hexadecanoyl-sn-glycerol 3-phosphate => CoA + 1,2-dihexadecanoyl-sn-glycerol 3-phosphate | cytosol | 2.3.1.51 | - | -
Phospholipase A2 (phosphatidate, n-C16:0) (periplasm) | H2O + 1,2-dihexadecanoyl-sn-glycerol 3-phosphate => H+ + Palmitate + 1-hexadecanoyl-sn-glycerol 3-phosphate | cytosol | 3.1.1.4 | - | -
Phospholipase A2 (phosphatidate, n-C18:0) (periplasm) | H2O + 1,2-dioctadecanoyl-sn-glycerol 3-phosphate => H+ + ocdca + 1-octadecanoyl-sn-glycerol 3-phosphate | cytosol | 3.1.1.4 | - | -
Lysophospholipase L1 (2-acylglycerophosphotidate, n-C18:0) (periplasm) | H2O + 1-octadecanoyl-sn-glycerol 3-phosphate => H+ + Glycerol-3-phosphate + ocdca | cytosol | 3.1.1.5 | - | -
Lysophospholipase L2 (2-acylglycerophosphoglycerol, n-C18:0) | H2O + 2-Acyl-sn-glycero-3-phosphoglycerol octadecanoyl => H+ + ocdca + Glycerophosphoglycerol | cytosol | 3.1.1.5 | - | -
Phospholipase A2 (phosphatidylglycerol, n-C18:0) (periplasm) | H2O + Phosphatidylglycerol dioctadecanoyl => H+ + ocdca + 1-Acyl-sn-glycero-3-phosphoglycerol octadecanoyl | cytosol | 3.1.1.4 | - | -
Lysophospholipase L1 (2-acylglycerophosphoglycerol, n-C18:0) (periplasm) | H2O + 1-Acyl-sn-glycero-3-phosphoglycerol octadecanoyl => H+ + ocdca + Glycerophosphoglycerol | cytosol | 3.1.1.5 | - | -
Phosphatidylserine syntase (n-C18:0) | L-Serine + CDP-1,2-dioctadecanoylglycerol => CMP + H+ + phosphatidylserine dioctadecanoyl | cytosol | 2.7.8.8 | - | -
Phosphatidylserine decarboxylase (n-C18:0) | 2 H+ + phosphatidylserine dioctadecanoyl <=> CO2 + phosphatidylethanolamine dioctadecanoyl | cytosol | 4.1.1.65 | - | -
Phospholipase A1 (phosphatidylethanolamine, n-C18:0) (periplasm) | H2O + phosphatidylethanolamine dioctadecanoyl => H+ + ocdca + 2-Acyl-sn-glycero-3-phosphoethanolamine (n-C18:0) | cytosol | 3.1.1.32 | - | -
Lysophospholipase L2 (2-acylglycerophosphoethanolamine, n-C18:0) | H2O + 2-Acyl-sn-glycero-3-phosphoethanolamine (n-C18:0) => H+ + Glycerophosphoethanolamine + ocdca | cytosol | 3.1.1.5 | - | -
Phospholipase A2 (phosphatidate, n-C16:1) (periplasm) | H2O + 1,2-dihexadec-9-enoyl-sn-glycerol 3-phosphate => H+ + hexadecenoate + 1-hexadec-9-enoyl-sn-glycerol 3-phosphate | cytosol | 3.1.1.4 | - | -
Lysophospholipase L1 (2-acylglycerophosphotidate, n-C16:1) (periplasm) | H2O + 1-hexadec-9-enoyl-sn-glycerol 3-phosphate => H+ + Glycerol-3-phosphate + hexadecenoate | cytosol | 3.1.1.5 | - | -
myristoyl-1-acylglycerol-3-phosphate O-acyltransferase | Myristoyl-CoA + 1-tetradecanoyl-sn-glycerol 3-phosphate => CoA + 1,2-ditetradecanoyl-sn-glycerol 3-phosphate | cytosol | 2.3.1.51 | - | -
CDP-diacylglycerol synthetase (n-C14:0) | CTP + 1,2-ditetradecanoyl-sn-glycerol 3-phosphate <=> PPi + CDP-1,2-ditetradecanoylglycerol | cytosol | 2.7.7.41 | - | -
Phosphatidylserine syntase (n-C14:0) | L-Serine + CDP-1,2-ditetradecanoylglycerol => CMP + H+ + phosphatidylserine ditetradecanoyl | cytosol | 2.7.8.8 | - | -
Phosphatidylserine decarboxylase (n-C14:0) | 2 H+ + phosphatidylserine ditetradecanoyl <=> CO2 + phosphatidylethanolamine ditetradecanoyl | cytosol | 4.1.1.65 | - | -
Phospholipase A1 (phosphatidylethanolamine, n-C14:0) (periplasm) | H2O + phosphatidylethanolamine ditetradecanoyl => H+ + Myristic acid + 2-Acyl-sn-glycero-3-phosphoethanolamine tetradecanoyl | cytosol | 3.1.1.32 | - | -
Lysophospholipase L2 (2-acylglycerophosphoethanolamine, n-C14:0) | H2O + 2-Acyl-sn-glycero-3-phosphoethanolamine tetradecanoyl => H+ + Glycerophosphoethanolamine + Myristic acid | cytosol | 3.1.1.5 | - | -
Phospholipase A2 (phosphatidylethanolamine, n-C14:0) (periplasm) | H2O + phosphatidylethanolamine ditetradecanoyl => H+ + Myristic acid + 1-Acyl-sn-glycero-3-phosphoethanolamine tetradecanoyl | cytosol | 3.1.1.4 | - | -
Lysophospholipase L1 (2-acylglycerophosphoethanolamine, n-C14:0) (periplasm) | H2O + 1-Acyl-sn-glycero-3-phosphoethanolamine tetradecanoyl => H+ + Glycerophosphoethanolamine + Myristic acid | cytosol | 3.1.1.5 | - | -
Phosphatidate phosphatase (n-C14:0) | H2O + 1,2-ditetradecanoyl-sn-glycerol 3-phosphate => Phosphate + H+ + 1,2-Diacyl-sn-glycerol ditetradecanoyl | cytosol | 3.1.3.4 | - | -
diacylglycerol kinase (n-C14:0) | ATP + 1,2-Diacyl-sn-glycerol ditetradecanoyl => ADP + 1,2-ditetradecanoyl-sn-glycerol 3-phosphate | cytosol | 2.7.1.107 | - | -
Phospholipase A1 (phosphatidate, n-C14:0) (periplasm) | H2O + 1,2-ditetradecanoyl-sn-glycerol 3-phosphate => H+ + Myristic acid + 2-tetradecanoyl-sn-glycerol 3-phosphate | cytosol | 3.1.1.32 | - | -
Lysophospholipase L2 (2-acylglycerophosphotidate, n-C14:0) | H2O + 2-tetradecanoyl-sn-glycerol 3-phosphate => H+ + Glycerol-3-phosphate + Myristic acid | cytosol | 3.1.1.5 | - | -
Phospholipase A2 (phosphatidate, n-C14:0) (periplasm) | H2O + 1,2-ditetradecanoyl-sn-glycerol 3-phosphate => H+ + Myristic acid + 1-tetradecanoyl-sn-glycerol 3-phosphate | cytosol | 3.1.1.4 | - | -
Lysophospholipase L1 (2-acylglycerophosphotidate, n-C14:1) (periplasm) | H2O + 1-tetradec-7-enoyl-sn-glycerol 3-phosphate => H+ + Glycerol-3-phosphate + tetradecenoate | cytosol | 3.1.1.5 | - | -
CDP-diacylglycerol synthetase (n-C18:1) | CTP + 1,2-dioctadec-11-enoyl-sn-glycerol 3-phosphate <=> PPi + CDP-1,2-dioctadec-11-enoylglycerol | cytosol | 2.7.7.41 | - | -
Phosphatidylserine syntase (n-C18:1) | L-Serine + CDP-1,2-dioctadec-11-enoylglycerol => CMP + H+ + phosphatidylserine dioctadec-11-enoyl | cytosol | 2.7.8.8 | - | -
Phosphatidylserine decarboxylase (n-C18:1) | 2 H+ + phosphatidylserine dioctadec-11-enoyl <=> CO2 + phosphatidylethanolamine dioctadec-11-enoyl | cytosol | 4.1.1.65 | - | -
cyclopropane fatty acid synthase (Phosphatidylethanolamine, n-C18:0) | 2 S-Adenosyl-L-methionine + phosphatidylethanolamine dioctadec-11-enoyl => 2 S-Adenosyl-homocysteine + 3 H+ + cyclopropane phosphatidylethanolamine dioctadec-11,12-cyclo-anoyl | cytosol | 2.1.1.79 | - | -
Phospholipase A1 (phosphatidylethanolamine, n-C18:1) (periplasm) | H2O + phosphatidylethanolamine dioctadec-11-enoyl => H+ + octadecenoate + 2-Acyl-sn-glycero-3-phosphoethanolamine octadec-11-enoyl | cytosol | 3.1.1.32 | - | -
Lysophospholipase L2 (2-acylglycerophosphoethanolamine, n-C18:1) | H2O + 2-Acyl-sn-glycero-3-phosphoethanolamine octadec-11-enoyl => H+ + Glycerophosphoethanolamine + octadecenoate | cytosol | 3.1.1.5 | - | -
Phospholipase A2 (phosphatidylethanolamine, n-C18:1) (periplasm) | H2O + phosphatidylethanolamine dioctadec-11-enoyl => H+ + L-2-Lysophosphatidylethanolamine + octadecenoate | cytosol | 3.1.1.4 | - | -
Phosphatidate phosphatase (n-C18:1) | H2O + 1,2-dioctadec-11-enoyl-sn-glycerol 3-phosphate => Phosphate + H+ + 1,2-Diacyl-sn-glycerol dioctadec-11-enoyl | cytosol | 3.1.3.4 | - | -
diacylglycerol kinase (n-C18:1) | ATP + 1,2-Diacyl-sn-glycerol dioctadec-11-enoyl => ADP + 1,2-dioctadec-11-enoyl-sn-glycerol 3-phosphate | cytosol | 2.7.1.107 | - | -
Phospholipase A1 (phosphatidate, n-C18:1) (periplasm) | H2O + 1,2-dioctadec-11-enoyl-sn-glycerol 3-phosphate => H+ + octadecenoate + 2-octadec-11-enoyl-sn-glycerol 3-phosphate | cytosol | 3.1.1.32 | - | -
Lysophospholipase L2 (2-acylglycerophosphotidate, n-C18:1) | H2O + 2-octadec-11-enoyl-sn-glycerol 3-phosphate => H+ + Glycerol-3-phosphate + octadecenoate | cytosol | 3.1.1.5 | - | -
Phospholipase A2 (phosphatidate, n-C18:1) (periplasm) | H2O + 1,2-dioctadec-11-enoyl-sn-glycerol 3-phosphate => H+ + octadecenoate + 1-octadec-11-enoyl-sn-glycerol 3-phosphate | cytosol | 3.1.1.4 | - | -
CDP-diacylglycerol synthetase (n-C14:1) | CTP + 1,2-ditetradec-7-enoyl-sn-glycerol 3-phosphate <=> PPi + CDP-1,2-ditetradec-7-enoylglycerol | cytosol | 2.7.7.41 | - | -
Phosphatidylserine syntase (n-C14:1) | L-Serine + CDP-1,2-ditetradec-7-enoylglycerol => CMP + H+ + phosphatidylserine ditetradec-7-enoyl | cytosol | 2.7.8.8 | - | -
Phosphatidylserine decarboxylase (n-C14:1) | 2 H+ + phosphatidylserine ditetradec-7-enoyl <=> CO2 + phosphatidylethanolamine ditetradec-7-enoyl | cytosol | 4.1.1.65 | - | -
Phospholipase A1 (phosphatidylethanolamine, n-C14:1) (periplasm) | H2O + phosphatidylethanolamine ditetradec-7-enoyl => H+ + tetradecenoate + 2-Acyl-sn-glycero-3-phosphoethanolamine tetradec-7-enoyl | cytosol | 3.1.1.32 | - | -
Lysophospholipase L2 (2-acylglycerophosphoethanolamine, n-C14:1) | H2O + 2-Acyl-sn-glycero-3-phosphoethanolamine tetradec-7-enoyl => H+ + Glycerophosphoethanolamine + tetradecenoate | cytosol | 3.1.1.5 | - | -
Phospholipase A2 (phosphatidylethanolamine, n-C14:1) (periplasm) | H2O + phosphatidylethanolamine ditetradec-7-enoyl => H+ + tetradecenoate + 1-Acyl-sn-glycero-3-phosphoethanolamine tetradec-7-enoyl | cytosol | 3.1.1.4 | - | -
Lysophospholipase L1 (2-acylglycerophosphoethanolamine, n-C14:1) (periplasm) | H2O + 1-Acyl-sn-glycero-3-phosphoethanolamine tetradec-7-enoyl => H+ + Glycerophosphoethanolamine + tetradecenoate | cytosol | 3.1.1.5 | - | -
Phosphatidate phosphatase (n-C14:1) | H2O + 1,2-ditetradec-7-enoyl-sn-glycerol 3-phosphate => Phosphate + H+ + 1,2-Diacyl-sn-glycerol ditetradec-7-enoyl | cytosol | 3.1.3.4 | - | -
diacylglycerol kinase (n-C14:1) | ATP + 1,2-Diacyl-sn-glycerol ditetradec-7-enoyl => ADP + 1,2-ditetradec-7-enoyl-sn-glycerol 3-phosphate | cytosol | 2.7.1.107 | - | -
Phospholipase A1 (phosphatidate, n-C14:1) (periplasm) | H2O + 1,2-ditetradec-7-enoyl-sn-glycerol 3-phosphate => H+ + tetradecenoate + 2-tetradec-7-enoyl-sn-glycerol 3-phosphate | cytosol | 3.1.1.32 | - | -
Lysophospholipase L2 (2-acylglycerophosphotidate, n-C14:1) | H2O + 2-tetradec-7-enoyl-sn-glycerol 3-phosphate => H+ + Glycerol-3-phosphate + tetradecenoate | cytosol | 3.1.1.5 | - | -
Phospholipase A2 (phosphatidate, n-C14:1) (periplasm) | H2O + 1,2-ditetradec-7-enoyl-sn-glycerol 3-phosphate => H+ + tetradecenoate + 1-tetradec-7-enoyl-sn-glycerol 3-phosphate | cytosol | 3.1.1.4 | - | -
1-tetradecanoyl-sn-glycerol 3-phosphate O-acyltransferase (n-C12:0) | Dodecanoyl-ACP + 1-dodecanoyl-sn-glycerol 3-phosphate => ACP + 1,2-didodecanoyl-sn-glycerol 3-phosphate | cytosol | 2.3.1.51 | - | -
Phosphatidate phosphatase (n-C12:0) | H2O + 1,2-didodecanoyl-sn-glycerol 3-phosphate => Phosphate + H+ + 1,2-Diacyl-sn-glycerol didodecanoyl | cytosol | 3.1.3.4 | - | -
diacylglycerol kinase (n-C12:0) | ATP + 1,2-Diacyl-sn-glycerol didodecanoyl => ADP + 1,2-didodecanoyl-sn-glycerol 3-phosphate | cytosol | 2.7.1.107 | - | -
Phospholipase A1 (phosphatidate, n-C12:0) (periplasm) | H2O + 1,2-didodecanoyl-sn-glycerol 3-phosphate => H+ + ddca + 2-dodecanoyl-sn-glycerol 3-phosphate | cytosol | 3.1.1.32 | - | -
Lysophospholipase L2 (2-acylglycerophosphotidate, n-C12:0) | H2O + 2-dodecanoyl-sn-glycerol 3-phosphate => H+ + Glycerol-3-phosphate + ddca | cytosol | 3.1.1.5 | - | -
Phospholipase A2 (phosphatidate, n-C12:0) (periplasm) | H2O + 1,2-didodecanoyl-sn-glycerol 3-phosphate => H+ + ddca + 1-dodecanoyl-sn-glycerol 3-phosphate | cytosol | 3.1.1.4 | - | -
Lysophospholipase L1 (2-acylglycerophosphotidate, n-C12:0) (periplasm) | H2O + 1-dodecanoyl-sn-glycerol 3-phosphate => H+ + Glycerol-3-phosphate + ddca | cytosol | 3.1.1.5 | - | -
Phospholipase A2 (phosphatidylglycerol, n-C12:0) (periplasm) | H2O + Phosphatidylglycerol didodecanoyl => H+ + ddca + 1-Acyl-sn-glycero-3-phosphoglycerol dodecanoyl | cytosol | 3.1.1.4 | - | -
Lysophospholipase L1 (2-acylglycerophosphoglycerol, n-C12:0) (periplasm) | H2O + 1-Acyl-sn-glycero-3-phosphoglycerol dodecanoyl => H+ + ddca + Glycerophosphoglycerol | cytosol | 3.1.1.5 | - | -
Phosphatidylserine syntase (n-C12:0) | L-Serine + CDP-1,2-didodecanoylglycerol => CMP + H+ + phosphatidylserine didodecanoyl | cytosol | 2.7.8.8 | - | -
Phosphatidylserine decarboxylase (n-C12:0) | 2 H+ + phosphatidylserine didodecanoyl <=> CO2 + phosphatidylethanolamine didodecanoyl | cytosol | 4.1.1.65 | - | -
Phospholipase A1 (phosphatidylethanolamine, n-C12:0) (periplasm) | H2O + phosphatidylethanolamine didodecanoyl => H+ + ddca + 2-Acyl-sn-glycero-3-phosphoethanolamine dodecanoyl | cytosol | 3.1.1.32 | - | -
Lysophospholipase L2 (2-acylglycerophosphoethanolamine, n-C12:0) | H2O + 2-Acyl-sn-glycero-3-phosphoethanolamine dodecanoyl => H+ + Glycerophosphoethanolamine + ddca | cytosol | 3.1.1.5 | - | -
Phospholipase A2 (phosphatidylethanolamine, n-C12:0) (periplasm) | H2O + phosphatidylethanolamine didodecanoyl => H+ + ddca + 1-Acyl-sn-glycero-3-phosphoethanolamine dodecanoyl | cytosol | 3.1.1.4 | - | -
Lysophospholipase L1 (2-acylglycerophosphoethanolamine, n-C12:0) (periplasm) | H2O + 1-Acyl-sn-glycero-3-phosphoethanolamine dodecanoyl => H+ + Glycerophosphoethanolamine + ddca | cytosol | 3.1.1.5 | - | -
ribonucleoside-triphosphate reductase (CTP) (flavodoxin) | CTP + flavodoxin (reduced) <=> H2O + dCTP + flavodoxin (oxidized) | cytosol | - | - | -
flavodoxin reductase (NADPH) | NADPH + H+ + flavodoxin (oxidized) <=> NADP + flavodoxin (reduced) | cytosol | 1.18.1.2 | - | -
ribonucleoside-triphosphate reductase (ATP) (flavodoxin) | ATP + flavodoxin (reduced) <=> H2O + dATP + flavodoxin (oxidized) | cytosol | - | - | -
rxn90003 | H+ + dATP + 3-Phosphoglycerate <=> dADP + 1,3-Bisphospho-D-glycerate | cytosol | 2.7.2.3 | - | -
3-Phospho-D-glyceroyl phosphate phosphohydrolase | H2O + 1,3-Bisphospho-D-glycerate => Phosphate + 2 H+ + 3-Phosphoglycerate | cytosol | 3.6.1.7 | - | -
rxn90002 | H+ + 3-Phosphoglycerate + dGTP <=> 1,3-Bisphospho-D-glycerate + dGDP | cytosol | 2.7.2.3 | - | -
phosphopantothenate-cysteine ligase | CTP + L-Cysteine + 4-phosphopantothenate => Phosphate + H+ + CDP + (R)-4'-Phosphopantothenoyl-L-cysteine | cytosol | 6.3.2.5 | - | -
D-Glucose-6-phosphate ketol-isomerase | D-glucose-6-phosphate <=> D-fructose-6-phosphate | cytosol | 5.3.1.9 | - | -
D-Mannose-6-phosphate ketol-isomerase | D-mannose-6-phosphate <=> D-fructose-6-phosphate | cytosol | 5.3.1.8 | - | -
trans-1,2-dihydrobenzene-1,2-diol:NADP+ oxidoreductase | NADP + trans-1,2-Dihydrobenzene-1,2-diol => NADPH + H+ + Catechol | cytosol | 1.3.1.20 | - | -
6-Phospho-beta-D-glucosyl-(1,4)-D-gluxose glucohydrolase | H2O + cellobiose 6-phoshate => D-Glucose + D-glucose-6-phosphate | cytosol | 3.2.1.86 | - | -
xylose isomerase | D-Glucose <=> D-Fructose | cytosol | 5.3.1.5 | - | -
ATP:D-fructose 6-phosphotransferase | ATP + D-Fructose => ADP + D-fructose-6-phosphate | cytosol | 2.7.1.1, 2.7.1.4 | - | -
Amylomaltase (maltohexaose) | Maltose + Maltohexaose <=> D-Glucose + Maltoheptaose | cytosol | 2.4.1.25 | - | -
Glucokinase | ATP + D-Glucose => ADP + beta-D-Glucose 6-phosphate | cytosol | 2.7.1.2 | - | -
beta-glucosidase (methyl-alpha-D-glucoside) | H2O + alpha-Methyl-D-glucoside <=> D-Glucose + Methanol | cytosol | 3.2.1.21 | - | -
beta-glucosidase | H2O + beta-Methylglucoside <=> D-Glucose + Methanol | cytosol | 3.2.1.21 | - | -
Protein-L-glutamate-O4-methyl-ester acylhydrolase | H2O + Protein glutamate methyl ester <=> H+ + Methanol + Protein glutamate | cytosol | 3.1.1.61 | - | -
S-Adenosyl-L-methionine:protein-L-glutamate O-methyltransferase | S-Adenosyl-L-methionine + Protein glutamate => S-Adenosyl-homocysteine + Protein glutamate methyl ester | cytosol | 2.1.1.80 | - | -
Glycerophosphodiester glycerophosphohydrolase | H2O + Glycerophosphodiester => Alcohol + Glycerol-3-phosphate | cytosol | 3.1.4.46 | - | -
thiol-containing-reductant:hydroperoxide oxidoreductase | H2O + Alcohol + R-S-S-R => 2 RSH + ROOH | cytosol | 1.11.1.15 | - | -
thiol-containing-reductant:hydroperoxide oxidoreductase | 2 RSH + ROOH <=> H2O + ROH + R-S-S-R | cytosol | 1.11.1.15 | - | -
Glycerone phosphate phosphohydrolase (alkaline optimum) | H2O + Glycerone-phosphate => Phosphate + H+ + Glycerone | cytosol | 3.1.3.1 | - | -
Dethiobiotin:sulfur sulfurtransferase | 2 S + Dethiobiotin => BIOT + H2S | cytosol | 2.8.1.6 | - | -
Biotin:apo-[acetyl-CoA:carbondioxide ligase (ADP-forming)] ligase | ATP + H+ + BIOT + Apo-[acetyl-CoA carboxylase] => PPi + AMP + Holo-[acetyl-CoA carboxylase] | cytosol | 6.3.4.15 | - | -
sn-Glycero-3-phospho-1-inositol glycerophosphohydrolase | H2O + sn-glycero-3-Phospho-1-inositol => Glycerol-3-phosphate + L-Inositol | cytosol | 3.1.4.44, 3.1.4.46 | - | -
5-Methyltetrahyfrofolate:(acceptor) oxidoreductase | 5-10-Methylenetetrahydrofolate + FADH2 <=> FAD + 5-Methyltetrahydrofolate | cytosol | 1.5.1.20, 1.7.99.5 | - | -
S-(5-deoxy-D-ribos-5-yl)-L-homocysteine homocysteine-lyase | H2O + S-Ribosylhomocysteine => D-Ribose + Homocysteine | cytosol | 4.4.1.21 | - | -
N-D-ribosylpurine ribohydrolase | H2O + Nebularine <=> D-Ribose + Purine | cytosol | 3.2.2.1 | - | -
citrate hydro-lyase | Citrate <=> Isocitrate | cytosol | 4.2.1.3 | - | -
Lactose 6-phosphate galactohydrolase | H2O + Lactose-6-phosphate => Phosphate + H+ + LACT | cytosol | 3.2.1.23 | - | -
Lactose galactohydrolase | H2O + LACT => D-Glucose + Galactose | cytosol | 3.2.1.108, 3.2.1.23 | - | -
aldose-1-epimerase | beta D-Galactose <=> Galactose | cytosol | 5.1.3.3 | - | -
butanoate:NAD+ delta2-oxidoreductase | NADH + H+ + 2-Butenoate => NAD + Butyrate | cytosol | 1.3.1.31 | - | -
N-Acyl-O-acetylneuraminate O-acetylesterase | H2O + N-Acetyl-O-acetylneuraminate => Acetate + H+ + Neu5Ac | cytosol | 3.1.1.53 | - | -
O-Acetylhomoserine succinate-lyase (adding cysteine) | Selenocysteine + O-Acetylhomoserine <=> Acetate + H+ + Selenocystathionine | cytosol | 2.5.1.48 | - | -
Selenocystathionine Lysteine-lyase (deaminating) | H2O + Selenocystathionine <=> NH3 + 2-Oxobutyrate + Selenocysteine | cytosol | 4.4.1.1 | - | -
Pyrimidine-5'-nucleotide phosphoribo(deoxyribo)hydrolase | H2O + Pyrimidine 5'-nucleotide => 3 H+ + ribose-5-phosphate + Pyrimidine | cytosol | 3.2.2.10 | - | -
O-Succinyl-L-homoserine succinate-lyase (adding cysteine) | Succinate + Cystathionine <=> L-Cysteine + O-Succinyl-L-homoserine | cytosol | 2.5.1.48, 4.2.99.9 | - | -
thiazole phosphate synthesis (xylulose 5-phosphate), yeast-specific | Glycine + H+ + L-Cysteine + D-Xylulose5-phosphate + O-Acetyl-L-homoserine => 3 H2O + CO2 + NH3 + Pyruvate + Acetate + GABA + 4-Methyl-5--2-phosphoethyl-thiazole | cytosol | - | - | -
D-O-Phosphoserine phosphohydrolase | H2O + D-O-Phosphoserine => Phosphate + H+ + D-Serine | cytosol | 3.1.3.3 | - | -
dTDPglucose 4-epimerase | dTDPglucose <=> dTDP-galactose | cytosol | 5.1.3.2 | - | -
2-Acetolactate methylmutase | 2-Oxo-3-hydroxyisovalerate => ALCTT | cytosol | 5.4.99.3, 1.1.1.86 | - | -
3'-Ribonucleotide phosphohydrolase | H2O + 3'-Ribonucleotide => Phosphate + H+ + Ribonucleoside | cytosol | 3.1.3.6 | - | -
N,N-dimethylaniline,NADPH:oxygen oxidoreductase(N-oxide-forming) | NADPH + O2 + H+ + N,N-Dimethylaniline => H2O + NADP + N,N-Dimethylaniline N-oxide | cytosol | 1.14.13.8 | - | -
Nucleoside-2',3'-cyclic-phosphate 3'-nucleotidohydrolase | H2O + 2',3'-Cyclic nucleotide => Nucleoside 3'-phosphate | cytosol | 3.1.4.16 | - | -
Galactosylglycerol galactohydrolase | H2O + Galactosylglycerol => Glycerol + Galactose | cytosol | 3.2.1.23 | - | -
(S,S)-Butane-2,3-diol:NAD+ oxidoreductase | NAD + (S,S)-2,3-Butanediol <=> NADH + H+ + (S)-Acetoin | cytosol | 1.1.1.76 | - | -
Digalactosylceramide galactohydrolase | H2O + Digalactosylceramide => Galactose + Cerebroside | cytosol | 3.2.1.22 | - | -
N-Acetylmuramoyl-Ala amidohydrolase | H2O + N-Acetylmuramoyl-Ala <=> L-Alanine + N-Acetyl-D-muramoate | cytosol | 3.5.1.28 | - | -
N-Acetylmuramoyl-Ala amidohydrolase | H2O + N-Acetylmuramoyl-Ala <=> L-Alanine + N-Acetylmuramate | cytosol | 3.5.1.28 | - | -
Trihexosylceramide N-acetylhexosaminohydrolase | H2O + Globoside => N-Acetyl-D-chondrosamine + Trihexosylceramide | cytosol | 3.2.1.52 | - | -
3-Phospho-D-erythronate hydro-lyase | 3-Phospho-D-erythronate <=> H2O + Phosphoenol-4-deoxy-3-tetrulosonate | cytosol | 4.2.1.11 | - | -
(S)-4-Amino-5-oxopentanoate:NADP+ 5-oxidoreductase | NADP + Phosphate + L-Glutamate1-semialdehyde <=> NADPH + L-Glutamyl 1-phosphate | cytosol | 1.2.1.41 | - | -
Glycoprotein-N-acetyl-D-glucosaminyl-phospho-D-mannose | H2O + Glycoprotein N-acetyl-D-glucosaminyl-phospho-D-mannose => N-Acetyl-D-glucosamine + Glycoprotein phospho-D-mannose | cytosol | 3.1.4.45 | - | -
Glycodeoxycholate amidohydrolase | H2O + Glycodeoxycholate <=> Glycine + Deoxycholate | cytosol | 3.5.1.24 | - | -
Taurodeoxycholate amidohydrolase | H2O + Taurodeoxycholate <=> Taurine + Deoxycholate | cytosol | 3.5.1.24 | - | -
1-methyl-4-phenyl-1,2,3,6-tetrahydropyridine,NADPH:oxygen | O2 + Methane + MPTP => Methanol + 1-Methyl-4-phenyl-1,2,3,6-tetrahydropyridine N-oxide | cytosol | 1.14.13.8 | - | -
ATP:L-methione S-adenosyltransferase | H2O + ATP + Selenomethionine <=> Phosphate + PPi + Se-Adenosylselenomethionine | cytosol | 2.5.1.6 | - | -
dTDP-6-deoxy-L-mannose:NADP+ 4-oxidoreductase | NADPH + H+ + GDP-4-oxo-L-rhamnose => NADP + GDP-L-rhamnose | cytosol | 1.1.1.133 | - | -
rxn03282 | NAD + 5beta-Cholestane-3alpha,7alpha,26-triol <=> NADH + H+ + 3alpha,7alpha-Dihydroxy-5beta-cholestan-26-al | cytosol | 1.1.1.1 | - | -
Se-Adenosylselenohomocysteine hydrolase | H2O + Se-Adenosylselenohomocysteine <=> Adenosine + Selenohomocysteine | cytosol | 3.3.1.1 | - | -
Bilirubin beta-diglucuronide glucuronosohydrolase | 2 H2O + 4 H+ + Bilirubin-bisglucuronoside => 2 Glucuronate + D-Urobilinogen | cytosol | 3.2.1.31 | - | -
Bilirubin beta-diglucuronide glucuronosohydrolase | 2 H2O + 6 H+ + Bilirubin-bisglucuronoside + Donor <=> 2 Glucuronate + D-Urobilinogen + Oxidized donor | cytosol | 1.-.-.-, 3.2.1.31 | - | -
Undecaprenyl-diphospho-N-acetylmuramoyl-(N-acetylglucosamine)- | ATP + NH3 + Undecaprenyl-diphospho-N-acetylmuramoyl--N-acetylglucosamine-L-ala-D-glu-meso-2-6-diaminopimeloyl-D-ala-D-ala => ADP + Phosphate + H+ + Undecaprenyl-diphospho-N-acetylmuramoyl-(N-acetylglucosamine)-L-alanyl-D-glutaminyl-meso-2,6-diaminopimeloyl-D-alanyl-D-alanine | cytosol | 6.3.1.2 | - | -
Gal-beta1->3GalNAc-beta1->4Gal-beta1->4Glc-beta1->1'Cer | H2O + GA1 => Galactose + GA2 | cytosol | 3.2.1.23 | - | -
beta-D-Galactosyl-1,4-beta-D-glucosylceramide | H2O + GA2 => N-Acetyl-D-chondrosamine + LacCer | cytosol | 3.2.1.52 | - | -
Acylneuraminyl hydrolase | H2O + GQ1 => Neu5Ac + GT1b | cytosol | 3.2.1.18 | - | -
rxn03467 | H2O + GT1b => Neu5Ac + GD1b | cytosol | 3.2.1.18 | - | -
rxn03548 | trans-3-Chloro-2-propene-1-ol => 2 H+ + 3-Chloroallyl aldehyde | cytosol | 1.1.1.1 | - | -
rxn03549 | cis-3-Chloro-2-propene-1-ol => 2 H+ + 3-Chloroallyl aldehyde | cytosol | 1.1.1.1 | - | -
trans-hexaprenyltranstransferase | Isopentenyldiphosphate + all-trans-Hexaprenyl diphosphate => PPi + all-trans-Heptaprenyl diphosphate | cytosol | 2.5.1.30 | - | -
rxn04866 | NADPH + H+ + GDP-4-keto-6-L-deoxygalactose => NADP + GDP-L-fucose | cytosol | 1.1.1.271 | - | -
L-iditol:NAD+ 2-oxidoreductase | NADH + H+ + L-Sorbose => NAD + L-Iditol | cytosol | 1.1.1.14 | - | -
CoA:NADP+ oxidoreductase | NADPH + H+ + CoA-disulfide => NADP + 2 CoA | cytosol | 1.8.1.14 | - | -
di-trans,poly-cis-decaprenyl-diphosphate:isopentenyl-diphosphate | Isopentenyldiphosphate + all trans Decaprenyl diphosphate => PPi + Bactoprenyl diphosphate | cytosol | 2.5.1.31 | - | -
murein polymerizing transglycosylase 2 (three linked units) | Undecaprenyl-diphospho-N-acetylmuramoyl--N-acetylglucosamine-L-ala-D-glu-meso-2-6-diaminopimeloyl-D-ala-D-ala + two linked disacharide pentapeptide murein units (uncrosslinked, middle of chain) <=> Bactoprenyl diphosphate + three linked disacharide pentapeptide murein units (uncrosslinked, middle of chain) | cytosol | - | - | -
murein crosslinking transpeptidase 1A:(A2pm->D-ala) (periplasm) | three linked disacharide pentapeptide murein units (uncrosslinked, middle of chain) <=> 2 D-Alanine + three disacharide linked murein units (pentapeptide crosslinked tetrapeptide (A2pm->D-ala) tetrapeptide corsslinked tetrapeptide (A2pm->D-ala)) (middle of chain) | cytosol | - | - | -
murein D,D-carboxypeptidase (murein5px4p) (periplasm) | H2O + two disacharide linked murein units, pentapeptide crosslinked tetrapeptide (A2pm->D-ala) (middle of chain) <=> D-Alanine + two disacharide linked murein units, tetrapeptide corsslinked tetrapeptide (A2pm->D-ala) (middle of chain) | cytosol | 3.4.16.4 | - | -
murein D,D-carboxypeptidase (murein5px4px4p) (periplasm) | H2O + three disacharide linked murein units (pentapeptide crosslinked tetrapeptide (A2pm->D-ala) tetrapeptide corsslinked tetrapeptide (A2pm->D-ala)) (middle of chain) <=> D-Alanine + three disacharide linked murein units (tetrapeptide crosslinked tetrapeptide (A2pm->D-ala) & tetrapeptide corsslinked tetrapeptide (A2pm->D-ala)) (middle of chain) | cytosol | 3.4.16.4 | - | -